# Biosynthesis of cofactors - Paracoccus albus
KEGG pathway pals01240
Organism: Paracoccus albus (Prokaryotes > Bacteria > Alphaproteobacteria > Paracoccus)
The steps and any description are KEGG's general ones. This genome's genes are matched to them by orthology.
Only part of this genome's gene assignments is listed here.
Class: Pathway map

[Pyrimidine ribonucleotide biosynthesis, UMP => UDP/UTP,CDP/CTP (module M00052, complete in this genome)]
Step 1: UMP <=> UDP. ATP + UMP <=> ADP + UDP (R00158, EC 2.7.4.22). Catalysed by uridylate kinase: pyrH (PAF20_05905).
Step 2: UDP <=> UTP. ATP + UDP <=> ADP + UTP (R00156, EC 2.7.4.6). Catalysed by nucleoside-diphosphate kinase: ndk (PAF20_03780).
Step 3: UTP => CTP. ATP + UTP + Ammonia <=> ADP + Orthophosphate + CTP (R00571, EC 6.3.4.2). Catalysed by CTP synthase: PAF20_01680. Alternatively: ATP + UTP + L-Glutamine + H2O <=> ADP + Orthophosphate + CTP + L-Glutamate (R00573, EC 6.3.4.2). Catalysed by CTP synthase: PAF20_01680.
Step 4: CTP <=> CDP. ATP + CDP <=> ADP + CTP (R00570, EC 2.7.4.6). Catalysed by nucleoside-diphosphate kinase: ndk.

[Coenzyme A biosynthesis, pantothenate => CoA (module M00120, complete in this genome)]
Step 1: Pantothenate => D-4'-Phosphopantothenate. ATP + Pantothenate <=> ADP + D-4'-Phosphopantothenate (R03018, EC 2.7.1.33). Catalysed by type III pantothenate kinase: PAF20_02010.
Step 2: D-4'-Phosphopantothenate => (R)-4'-Phosphopantothenoyl-L-cysteine. CTP + D-4'-Phosphopantothenate + L-Cysteine <=> CMP + Diphosphate + (R)-4'-Phosphopantothenoyl-L-cysteine (R04231, EC 6.3.2.5). Catalysed by phosphopantothenoylcysteine decarboxylase / phosphopantothenate---cysteine ligase: coaBC (PAF20_04860).
Step 3: (R)-4'-Phosphopantothenoyl-L-cysteine => Pantetheine 4'-phosphate. (R)-4'-Phosphopantothenoyl-L-cysteine <=> Pantetheine 4'-phosphate + CO2 (R03269, EC 4.1.1.36). Catalysed by phosphopantothenoylcysteine decarboxylase / phosphopantothenate---cysteine ligase: coaBC.
Step 4: Pantetheine 4'-phosphate => Dephospho-CoA. ATP + Pantetheine 4'-phosphate <=> Diphosphate + Dephospho-CoA (R03035, EC 2.7.7.3). Catalysed by pantetheine-phosphate adenylyltransferase: coaD (PAF20_11835).
Step 5: Dephospho-CoA => CoA. ATP + Dephospho-CoA <=> ADP + CoA (R00130, EC 2.7.1.24). Catalysed by dephospho-CoA kinase: coaE (PAF20_15005).

[Adenine ribonucleotide biosynthesis, IMP => ADP,ATP (module M00049, complete in this genome)]
Step 1: IMP => N6-(1,2-Dicarboxyethyl)-AMP. GTP + IMP + L-Aspartate <=> GDP + Orthophosphate + N6-(1,2-Dicarboxyethyl)-AMP (R01135, EC 6.3.4.4). Catalysed by adenylosuccinate synthase: PAF20_06205.
Step 2: N6-(1,2-Dicarboxyethyl)-AMP => AMP. N6-(1,2-Dicarboxyethyl)-AMP <=> Fumarate + AMP (R01083, EC 4.3.2.2). Catalysed by adenylosuccinate lyase: purB (PAF20_11785).
Step 3: AMP => ADP. ATP + AMP <=> 2 ADP (R00127, EC 2.7.4.3). Catalysed by adenylate kinase: PAF20_06055.
Step 4: ADP => ATP. ATP + NDP <=> ADP + Nucleoside triphosphate (R00331, EC 2.7.4.6). Catalysed by nucleoside-diphosphate kinase: ndk.

[Lipoic acid biosynthesis, plants and bacteria, octanoyl-ACP => dihydrolipoyl-E2/H (module M00881, complete in this genome)]
Step 1: Octanoyl-[acp] => [Lipoyl-carrier protein E2]-N6-octanoyl-L-lysine. Octanoyl-[acp] + Lipoyl-carrier protein E2 <=> [Lipoyl-carrier protein E2]-N6-octanoyl-L-lysine + Acyl-carrier protein (R12427, EC 2.3.1.181). Catalysed by lipoyl(octanoyl) transferase: lipB (PAF20_12225).
Step 2: [Lipoyl-carrier protein E2]-N6-octanoyl-L-lysine => Enzyme N6-(dihydrolipoyl)lysine. [Lipoyl-carrier protein E2]-N6-octanoyl-L-lysine + [Fe-S] cluster scaffold protein carrying a [4Fe-4S]2+ cluster + 2 S-Adenosyl-L-methionine + 2 Reduced [2Fe-2S] ferredoxin + 8 H+ <=> Enzyme N6-(dihydrolipoyl)lysine + [Fe-S] cluster scaffold protein + 2 Hydrogen sulfide + 4 Fe2+ + 2 L-Methionine + 2 5'-Deoxyadenosine + 2 Oxidized [2Fe-2S] ferredoxin (R12423, EC 2.8.1.8). Catalysed by lipoyl synthase: lipA (PAF20_06570).
Step 3: From the substrate of step 1: Octanoyl-[acp] => [Glycine cleavage system H]-N6-octanoyl-L-lysine. Octanoyl-[acp] + Glycine cleavage system H <=> [Glycine cleavage system H]-N6-octanoyl-L-lysine + Acyl-carrier protein (R12428, EC 2.3.1.181). Catalysed by lipoyl(octanoyl) transferase: lipB.
Step 4: [Glycine cleavage system H]-N6-octanoyl-L-lysine => Dihydrolipoylprotein. [Glycine cleavage system H]-N6-octanoyl-L-lysine + [Fe-S] cluster scaffold protein carrying a [4Fe-4S]2+ cluster + 2 S-Adenosyl-L-methionine + 2 Reduced [2Fe-2S] ferredoxin + 8 H+ <=> Dihydrolipoylprotein + [Fe-S] cluster scaffold protein + 2 Hydrogen sulfide + 4 Fe2+ + 2 L-Methionine + 2 5'-Deoxyadenosine + 2 Oxidized [2Fe-2S] ferredoxin (R12424, EC 2.8.1.8). Catalysed by lipoyl synthase: lipA.

[Glutathione biosynthesis, glutamate => glutathione (module M00118, complete in this genome)]
Step 1: L-Glutamate => gamma-L-Glutamyl-L-cysteine. ATP + L-Glutamate + L-Cysteine <=> ADP + Orthophosphate + gamma-L-Glutamyl-L-cysteine (R00894, EC 6.3.2.2). Catalysed by glutamate---cysteine ligase: PAF20_00855.
Step 2: gamma-L-Glutamyl-L-cysteine => Glutathione. ATP + gamma-L-Glutamyl-L-cysteine + Glycine <=> ADP + Orthophosphate + Glutathione (R00497, EC 6.3.2.3). Catalysed by glutathione synthase: gshB (PAF20_09070).

[Pimeloyl-ACP biosynthesis, BioC-BioH pathway, malonyl-ACP => pimeloyl-ACP (module M00572, partly present)]
Step 1: Malonyl-[acyl-carrier protein] => Malonyl-[acp] methyl ester. Reaction R09543.
Step 2: Malonyl-[acp] methyl ester => 3-Ketoglutaryl-[acp] methyl ester. Malonyl-[acp] methyl ester + Malonyl-[acyl-carrier protein] <=> 3-Ketoglutaryl-[acp] methyl ester + CO2 + Acyl-carrier protein (R10115, EC 2.3.1.179, 2.3.1.41). Catalysed by 3-oxoacyl-[acyl-carrier-protein] synthase I: fabB (PAF20_11385); 3-oxoacyl-[acyl-carrier-protein] synthase II: fabF (PAF20_08050).
Step 3: 3-Ketoglutaryl-[acp] methyl ester => 3-Hydroxyglutaryl-[acp] methyl ester. 3-Ketoglutaryl-[acp] methyl ester + NADPH + H+ <=> 3-Hydroxyglutaryl-[acp] methyl ester + NADP+ (R10116, EC 1.1.1.100). Catalysed by 3-oxoacyl-[acyl-carrier protein] reductase: fabG (PAF20_03795), PAF20_14910, PAF20_17550, fabG (PAF20_17575).
Step 4: 3-Hydroxyglutaryl-[acp] methyl ester => Enoylglutaryl-[acp] methyl ester. 3-Hydroxyglutaryl-[acp] methyl ester <=> Enoylglutaryl-[acp] methyl ester + H2O (R10117, EC 4.2.1.59). Catalysed by 3-hydroxyacyl-[acyl-carrier-protein] dehydratase: fabZ (PAF20_05085).
Step 5: Enoylglutaryl-[acp] methyl ester => Glutaryl-[acp] methyl ester. Enoylglutaryl-[acp] methyl ester + NADPH + H+ <=> Glutaryl-[acp] methyl ester + NADP+ (R10118, EC 1.3.1.10). Catalysed by enoyl-[acyl-carrier protein] reductase I: fabI (PAF20_09365), PAF20_11390.
Step 6: Glutaryl-[acp] methyl ester => 3-Ketopimeloyl-[acp] methyl ester. Glutaryl-[acp] methyl ester + Malonyl-[acyl-carrier protein] <=> 3-Ketopimeloyl-[acp] methyl ester + CO2 + Acyl-carrier protein (R10119, EC 2.3.1.179, 2.3.1.41). Catalysed by 3-oxoacyl-[acyl-carrier-protein] synthase I: fabB; 3-oxoacyl-[acyl-carrier-protein] synthase II: fabF.
Step 7: 3-Ketopimeloyl-[acp] methyl ester => 3-Hydroxypimeloyl-[acp] methyl ester. 3-Ketopimeloyl-[acp] methyl ester + NADPH + H+ <=> 3-Hydroxypimeloyl-[acp] methyl ester + NADP+ (R10120, EC 1.1.1.100). Catalysed by 3-oxoacyl-[acyl-carrier protein] reductase: fabG, PAF20_14910, PAF20_17550.
Step 8: 3-Hydroxypimeloyl-[acp] methyl ester => Enoylpimeloyl-[acp] methyl ester. 3-Hydroxypimeloyl-[acp] methyl ester <=> Enoylpimeloyl-[acp] methyl ester + H2O (R10121, EC 4.2.1.59). Catalysed by 3-hydroxyacyl-[acyl-carrier-protein] dehydratase: fabZ.
Step 9: Enoylpimeloyl-[acp] methyl ester => Pimeloyl-[acyl-carrier protein] methyl ester. Enoylpimeloyl-[acp] methyl ester + NADPH + H+ <=> Pimeloyl-[acyl-carrier protein] methyl ester + NADP+ (R10122, EC 1.3.1.10). Catalysed by enoyl-[acyl-carrier protein] reductase I: fabI, PAF20_11390.
Step 10: Pimeloyl-[acyl-carrier protein] methyl ester => Pimeloyl-[acyl-carrier protein]. Reaction R09725.

[De novo pyrimidine biosynthesis, glutamine (+ PRPP) => UMP (module M00051, partly present)]
Step 1: L-Glutamine => Carbamoyl phosphate. 2 ATP + L-Glutamine + HCO3- + H2O <=> 2 ADP + Orthophosphate + L-Glutamate + Carbamoyl phosphate (R00575, EC 6.3.5.5). Catalysed by carbamoyl-phosphate synthase large subunit: carB (PAF20_00480); carbamoyl-phosphate synthase small subunit: carA (PAF20_12255).
Step 2: Carbamoyl phosphate => N-Carbamoyl-L-aspartate. Carbamoyl phosphate + L-Aspartate <=> Orthophosphate + N-Carbamoyl-L-aspartate (R01397, EC 2.1.3.2). Catalysed by aspartate carbamoyltransferase catalytic subunit: PAF20_00870.
Step 3: N-Carbamoyl-L-aspartate => (S)-Dihydroorotate. (S)-Dihydroorotate + H2O <=> N-Carbamoyl-L-aspartate (R01993, EC 3.5.2.3). Catalysed by dihydroorotase: pyrC (PAF20_00885), pyrC (PAF20_11805).
Step 4: (S)-Dihydroorotate => Orotate. (S)-Dihydroorotate + Quinone <=> Orotate + Hydroquinone (R01868, EC 1.3.5.2). Catalysed by dihydroorotate dehydrogenase: PAF20_04090. Alternatively: (S)-Dihydroorotate + NAD+ <=> Orotate + H+ + NADH (R01869, EC 1.3.1.14). Catalysed by dihydroorotate dehydrogenase electron transfer subunit: PAF20_17340; dihydroorotate dehydrogenase (NAD+) catalytic subunit: PAF20_17345.
Step 5: Orotate + 5-Phospho-alpha-D-ribose 1-diphosphate => Orotidine 5'-phosphate. Orotidine 5'-phosphate + Diphosphate <=> Orotate + 5-Phospho-alpha-D-ribose 1-diphosphate (R01870, EC 2.4.2.10). Catalysed by orotate phosphoribosyltransferase: PAF20_11800, PAF20_17355.
Step 6: Orotidine 5'-phosphate => UMP. Orotidine 5'-phosphate <=> UMP + CO2 (R00965, EC 4.1.1.23). Catalysed by orotidine-5'-phosphate decarboxylase: pyrF (PAF20_14575).

[Heme biosynthesis, plants and bacteria, glutamate => heme (module M00121, partly present)]
Step 1: L-Glutamate => L-Glutamyl-tRNA(Glu). tRNA(Glu) + L-Glutamate + ATP <=> L-Glutamyl-tRNA(Glu) + Diphosphate + AMP (R05578, EC 6.1.1.17). Catalysed by glutamyl-tRNA synthetase: gltX (PAF20_10440), gltX (PAF20_12105).
Step 2: L-Glutamyl-tRNA(Glu) => (S)-4-Amino-5-oxopentanoate. Reaction R04109.
Step 3: (S)-4-Amino-5-oxopentanoate => 5-Aminolevulinate. Reaction R02272.
Step 4: 5-Aminolevulinate => Porphobilinogen. 2 5-Aminolevulinate <=> Porphobilinogen + 2 H2O (R00036, EC 4.2.1.24). Catalysed by porphobilinogen synthase: hemB (PAF20_09770).
Step 5: Porphobilinogen => Hydroxymethylbilane. 4 Porphobilinogen + H2O <=> Hydroxymethylbilane + 4 Ammonia (R00084, EC 2.5.1.61). Catalysed by hydroxymethylbilane synthase: hemC (PAF20_02870).
Step 6: Hydroxymethylbilane => Uroporphyrinogen III. Reaction R03165.
Step 7: Uroporphyrinogen III => Coproporphyrinogen III. Uroporphyrinogen III <=> Coproporphyrinogen III + 4 CO2 (R03197, EC 4.1.1.37). Catalysed by uroporphyrinogen decarboxylase: hemE (PAF20_02865).
Step 8: Coproporphyrinogen III => Protoporphyrinogen IX. Coproporphyrinogen III + Oxygen <=> Protoporphyrinogen IX + 2 CO2 + 2 H2O (R03220, EC 1.3.3.3). Catalysed by coproporphyrinogen III oxidase: hemF (PAF20_09040). Alternatively: Coproporphyrinogen III + 2 S-Adenosyl-L-methionine <=> Protoporphyrinogen IX + 2 CO2 + 2 L-Methionine + 2 5'-Deoxyadenosine (R06895, EC 1.3.98.3). Catalysed by oxygen-independent coproporphyrinogen III oxidase: hemN (PAF20_05780).
Step 9: Protoporphyrinogen IX => Protoporphyrin. Reaction R03222 or R09489 or R12605.
Step 10: Protoporphyrin => Heme. Protoporphyrin + Fe2+ <=> Heme + 2 H+ (R00310, EC 4.98.1.1). Catalysed by protoporphyrin/coproporphyrin ferrochelatase: hemH (PAF20_13620).

[Ubiquinone biosynthesis, prokaryotes, chorismate (+ polyprenyl-PP) => ubiquinol (module M00117, partly present)]
Step 1: Chorismate <=> 4-Hydroxybenzoate. Reaction R01302.
Step 2: 4-Hydroxybenzoate + all-trans-Polyprenyl diphosphate => 4-Hydroxy-3-polyprenylbenzoate. all-trans-Polyprenyl diphosphate + 4-Hydroxybenzoate <=> 4-Hydroxy-3-polyprenylbenzoate + Diphosphate (R05000, EC 2.5.1.39). Catalysed by 4-hydroxybenzoate polyprenyltransferase: ubiA (PAF20_08635).
Step 3: 4-Hydroxy-3-polyprenylbenzoate => 2-Polyprenylphenol. Reaction R04985.
Step 4: 2-Polyprenylphenol => 2-Polyprenyl-6-hydroxyphenol. Reaction R08768.
Step 5: 2-Polyprenyl-6-hydroxyphenol => 2-Polyprenyl-6-methoxyphenol. 2-Polyprenyl-6-hydroxyphenol + S-Adenosyl-L-methionine <=> 2-Polyprenyl-6-methoxyphenol + S-Adenosyl-L-homocysteine (R08769, EC 2.1.1.222). Catalysed by 2-polyprenyl-6-hydroxyphenyl methylase / 3-demethylubiquinone-9 3-methyltransferase: ubiG (PAF20_15375).
Step 6: 2-Polyprenyl-6-methoxyphenol => 2-Methoxy-6-all-trans-polyprenyl-1,4-benzoquinol. 2-Polyprenyl-6-methoxyphenol + Oxygen <=> 2-Methoxy-6-all-trans-polyprenyl-1,4-benzoquinol + H2O (R12658, EC 1.14.13.-). Catalysed by 2-octaprenyl-6-methoxyphenol hydroxylase: PAF20_16360.
Step 7: 2-Methoxy-6-all-trans-polyprenyl-1,4-benzoquinol => 5-Methoxy-2-methyl-3-(all-trans-polyprenyl)benzene-1,4-diol. S-Adenosyl-L-methionine + 2-Methoxy-6-all-trans-polyprenyl-1,4-benzoquinol <=> S-Adenosyl-L-homocysteine + 5-Methoxy-2-methyl-3-(all-trans-polyprenyl)benzene-1,4-diol (R09737, EC 2.1.1.201). Catalysed by demethylmenaquinone methyltransferase / 2-methoxy-6-polyprenyl-1,4-benzoquinol methylase: ubiE (PAF20_16680).
Step 8: 5-Methoxy-2-methyl-3-(all-trans-polyprenyl)benzene-1,4-diol => 3-Demethylubiquinol. Reaction R12067.
Step 9: 3-Demethylubiquinol => Ubiquinol. S-Adenosyl-L-methionine + 3-Demethylubiquinol <=> S-Adenosyl-L-homocysteine + Ubiquinol (R12657, EC 2.1.1.64). Catalysed by 2-polyprenyl-6-hydroxyphenyl methylase / 3-demethylubiquinone-9 3-methyltransferase: ubiG.

[Pyridoxal phosphate biosynthesis, erythrose-4P => pyridoxal-P (module M00124, partly present)]
Step 1: D-Erythrose 4-phosphate <=> 4-Phospho-D-erythronate. Reaction R01825.
Step 2: 4-Phospho-D-erythronate <=> 2-Oxo-3-hydroxy-4-phosphobutanoate. Reaction R04210.
Step 3: 2-Oxo-3-hydroxy-4-phosphobutanoate <=> O-Phospho-4-hydroxy-L-threonine. O-Phospho-4-hydroxy-L-threonine + 2-Oxoglutarate <=> 2-Oxo-3-hydroxy-4-phosphobutanoate + L-Glutamate (R05085, EC 2.6.1.52). Catalysed by phosphoserine aminotransferase: PAF20_00720.
Step 4: O-Phospho-4-hydroxy-L-threonine => 2-Amino-3-oxo-4-phosphonooxybutyrate. O-Phospho-4-hydroxy-L-threonine + NAD+ <=> 2-Amino-3-oxo-4-phosphonooxybutyrate + NADH + H+ (R05681, EC 1.1.1.262). Catalysed by 4-hydroxythreonine-4-phosphate dehydrogenase: pdxA (PAF20_01485), PAF20_17040.
Step 5: 2-Amino-3-oxo-4-phosphonooxybutyrate => 3-Amino-2-oxopropyl phosphate. 2-Amino-3-oxo-4-phosphonooxybutyrate <=> 3-Amino-2-oxopropyl phosphate + CO2 (R07406, EC 1.1.1.262). Catalysed by 4-hydroxythreonine-4-phosphate dehydrogenase: pdxA, PAF20_17040.
Step 6: 3-Amino-2-oxopropyl phosphate => Pyridoxine phosphate. 3-Amino-2-oxopropyl phosphate + 1-Deoxy-D-xylulose 5-phosphate <=> Pyridoxine phosphate + Orthophosphate + 2 H2O (R05838, EC 2.6.99.2). Catalysed by pyridoxine 5-phosphate synthase: PAF20_16200.
Step 7: Pyridoxine phosphate => Pyridoxal phosphate. Pyridoxine phosphate + Oxygen <=> Hydrogen peroxide + Pyridoxal phosphate (R00278, EC 1.4.3.5). Catalysed by pyridoxamine 5'-phosphate oxidase: pdxH (PAF20_09360).

[C1-unit interconversion, prokaryotes (module M00140, partly present)]
Step 1: Tetrahydrofolate => 5,10-Methylenetetrahydrofolate. 5,10-Methylenetetrahydrofolate + Glycine + H2O <=> Tetrahydrofolate + L-Serine (R00945, EC 2.1.2.1). Catalysed by glycine hydroxymethyltransferase: PAF20_10420.
Step 2: 5,10-Methylenetetrahydrofolate <=> 5,10-Methenyltetrahydrofolate. 5,10-Methylenetetrahydrofolate + NADP+ <=> 5,10-Methenyltetrahydrofolate + NADPH (R01220, EC 1.5.1.5). Catalysed by methylenetetrahydrofolate dehydrogenase (NADP+) / methenyltetrahydrofolate cyclohydrolase: folD (PAF20_16590).
Step 3: 5,10-Methenyltetrahydrofolate <=> 10-Formyltetrahydrofolate. 5,10-Methenyltetrahydrofolate + H2O <=> 10-Formyltetrahydrofolate + H+ (R01655, EC 3.5.4.9). Catalysed by methylenetetrahydrofolate dehydrogenase (NADP+) / methenyltetrahydrofolate cyclohydrolase: folD.
Step 4: 10-Formyltetrahydrofolate => Tetrahydrofolate. Reaction R00943.

[Further reactions]
  Uroporphyrinogen III => Precorrin 2. 2 S-Adenosyl-L-methionine + Uroporphyrinogen III <=> 2 S-Adenosyl-L-homocysteine + Precorrin 2 (R03194, EC 2.1.1.107). Catalysed by uroporphyrin-III C-methyltransferase: cobA (PAF20_15195).
  Hydrogenobyrinate a,c diamide => Cob(II)yrinate a,c diamide. Hydrogenobyrinate a,c diamide + Cobalt ion + ATP + H2O <=> Cob(II)yrinate a,c diamide + Orthophosphate + ADP + H+ (R05227, EC 6.6.1.2). Catalysed by cobaltochelatase CobS: cobS (PAF20_12025); cobaltochelatase CobT: cobT (PAF20_12020).
  GTP => 2,5-Diamino-6-(5-phospho-D-ribosylamino)pyrimidin-4(3H)-one. GTP + 4 H2O <=> Formate + 2,5-Diamino-6-(5-phospho-D-ribosylamino)pyrimidin-4(3H)-one + 2 Orthophosphate (R00425, EC 3.5.4.25). Catalysed by GTP cyclohydrolase II: ribA (PAF20_16325); 3,4-dihydroxy 2-butanone 4-phosphate synthase / GTP cyclohydrolase II: ribB (PAF20_05460).
  2,5-Diamino-6-(5-phospho-D-ribosylamino)pyrimidin-4(3H)-one => 5-Amino-6-(5'-phosphoribosylamino)uracil. 2,5-Diamino-6-(5-phospho-D-ribosylamino)pyrimidin-4(3H)-one + H2O <=> 5-Amino-6-(5'-phosphoribosylamino)uracil + Ammonia (R03459, EC 3.5.4.26). Catalysed by diaminohydroxyphosphoribosylaminopyrimidine deaminase / 5-amino-6-(5-phosphoribosylamino)uracil reductase: ribD (PAF20_02910).
  5-Amino-6-(5'-phosphoribosylamino)uracil => 5-Amino-6-(5'-phospho-D-ribitylamino)uracil. 5-Amino-6-(5'-phospho-D-ribitylamino)uracil + NADP+ <=> 5-Amino-6-(5'-phosphoribosylamino)uracil + NADPH + H+ (R03458, EC 1.1.1.193). Catalysed by diaminohydroxyphosphoribosylaminopyrimidine deaminase / 5-amino-6-(5-phosphoribosylamino)uracil reductase: ribD.
  D-Ribulose 5-phosphate => L-3,4-Dihydroxybutan-2-one 4-phosphate. D-Ribulose 5-phosphate <=> L-3,4-Dihydroxybutan-2-one 4-phosphate + Formate (R07281, EC 4.1.99.12). Catalysed by 3,4-dihydroxy 2-butanone 4-phosphate synthase / GTP cyclohydrolase II: ribB.
  Riboflavin => FMN. ATP + Riboflavin <=> ADP + FMN (R00549, EC 2.7.1.26). Catalysed by riboflavin kinase / FMN adenylyltransferase: PAF20_10165.
  FMN => FAD. ATP + FMN <=> Diphosphate + FAD (R00161, EC 2.7.7.2). Catalysed by riboflavin kinase / FMN adenylyltransferase: PAF20_10165.
  4-Amino-2-methyl-5-(phosphooxymethyl)pyrimidine => 4-Amino-5-hydroxymethyl-2-methylpyrimidine diphosphate. ATP + 4-Amino-2-methyl-5-(phosphooxymethyl)pyrimidine <=> ADP + 4-Amino-5-hydroxymethyl-2-methylpyrimidine diphosphate (R04509, EC 2.7.4.7). Catalysed by hydroxymethylpyrimidine/phosphomethylpyrimidine kinase: thiD (PAF20_07390).
  Demethylmenaquinol => Menaquinol. Demethylmenaquinol + S-Adenosyl-L-methionine <=> Menaquinol + S-Adenosyl-L-homocysteine (R09736, EC 2.1.1.163). Catalysed by demethylmenaquinone methyltransferase / 2-methoxy-6-polyprenyl-1,4-benzoquinol methylase: ubiE.
  Coproporphyrin III => Fe-coproporphyrin III. Fe-coproporphyrin III + 2 H+ <=> Coproporphyrin III + Fe2+ (R11329, EC 4.99.1.9). Catalysed by protoporphyrin/coproporphyrin ferrochelatase: hemH.
  L-Formylkynurenine => L-Kynurenine. L-Formylkynurenine + H2O <=> Formate + L-Kynurenine (R01959, EC 3.5.1.9). Catalysed by arylformamidase: PAF20_07265.
  3-Hydroxy-L-kynurenine => 3-Hydroxyanthranilate. 3-Hydroxy-L-kynurenine + H2O <=> 3-Hydroxyanthranilate + L-Alanine (R02668, EC 3.7.1.3). Catalysed by kynureninase: kynU (PAF20_07275).
  Nicotinate D-ribonucleotide => Deamino-NAD+. ATP + Nicotinate D-ribonucleotide <=> Diphosphate + Deamino-NAD+ (R03005, EC 2.7.7.18). Catalysed by nicotinate-nucleotide adenylyltransferase: PAF20_10045.
  Deamino-NAD+ => NAD+. ATP + Deamino-NAD+ + Ammonia <=> AMP + Diphosphate + NAD+ (R00189, EC 6.3.1.5). Catalysed by NAD+ synthase: PAF20_05810.
  Glycine => 5-Aminolevulinate. Succinyl-CoA + Glycine <=> 5-Aminolevulinate + CoA + CO2 (R00830, EC 2.3.1.37). Catalysed by 5-aminolevulinate synthase: hemA (PAF20_05770).
  7,8-Dihydroneopterin => 6-(Hydroxymethyl)-7,8-dihydropterin. 7,8-Dihydroneopterin <=> Glycolaldehyde + 6-(Hydroxymethyl)-7,8-dihydropterin (R03504, EC 4.1.2.25). Catalysed by 7,8-dihydroneopterin aldolase/epimerase/oxygenase: PAF20_11325.
  6-(Hydroxymethyl)-7,8-dihydropterin => Dihydropteroate. 6-(Hydroxymethyl)-7,8-dihydropterin + 4-Aminobenzoate <=> Dihydropteroate + H2O (R03066, EC 2.5.1.15). Catalysed by dihydropteroate synthase: folP (PAF20_11320).
  6-Hydroxymethyl-7,8-dihydropterin diphosphate => Dihydropteroate. 6-Hydroxymethyl-7,8-dihydropterin diphosphate + 4-Aminobenzoate <=> Diphosphate + Dihydropteroate (R03067, EC 2.5.1.15). Catalysed by dihydropteroate synthase: folP.
  D-Glucose 1-phosphate => UDP-glucose. UTP + D-Glucose 1-phosphate <=> Diphosphate + UDP-glucose (R00289, EC 2.7.7.9). Catalysed by UTP--glucose-1-phosphate uridylyltransferase: PAF20_16015.
  UDP-glucose => UDP-glucuronate. UDP-glucose + H2O + 2 NAD+ <=> UDP-glucuronate + 2 NADH + 2 H+ (R00286, EC 1.1.1.22). Catalysed by UDPglucose 6-dehydrogenase: PAF20_15460.
  Thiamin monophosphate => Thiamine. Thiamin monophosphate + H2O <=> Thiamine + Orthophosphate (R02135, EC 3.1.3.1). Catalysed by alkaline phosphatase: PAF20_13440.
  Dethiobiotin => Biotin. Dethiobiotin + Sulfur donor + 2 S-Adenosyl-L-methionine + 2 e- + 2 H+ <=> Biotin + 2 L-Methionine + 2 5'-Deoxyadenosine (R01078, EC 2.8.1.6). Catalysed by biotin synthase: bioB (PAF20_09210).
  L-Valine <=> 3-Methyl-2-oxobutanoic acid. L-Valine + 2-Oxoglutarate <=> 3-Methyl-2-oxobutanoic acid + L-Glutamate (R01214, EC 2.6.1.42). Catalysed by branched-chain amino acid aminotransferase: PAF20_04845, PAF20_13780.
  GTP => (8S)-3',8-Cyclo-7,8-dihydroguanosine 5'-triphosphate. GTP + S-Adenosyl-L-methionine + Reduced acceptor <=> (8S)-3',8-Cyclo-7,8-dihydroguanosine 5'-triphosphate + 5'-Deoxyadenosine + L-Methionine + Acceptor (R09394, EC 4.1.99.22). Catalysed by GTP 3',8-cyclase: moaA (PAF20_00125).
  (8S)-3',8-Cyclo-7,8-dihydroguanosine 5'-triphosphate => Precursor Z. (8S)-3',8-Cyclo-7,8-dihydroguanosine 5'-triphosphate + H2O <=> Precursor Z + Diphosphate (R11372, EC 4.6.1.17). Catalysed by cyclic pyranopterin monophosphate synthase: moaC (PAF20_09425).
  Molybdopterin => Adenylated molybdopterin. ATP + Molybdopterin <=> Diphosphate + Adenylated molybdopterin (R09726, EC 2.7.7.75). Catalysed by molybdopterin adenylyltransferase: mog (PAF20_15830).
  3-Aminopropanal => beta-Alanine. 3-Aminopropanal + NAD+ + H2O <=> beta-Alanine + NADH + H+ (R00904, EC 1.2.1.3). Catalysed by aldehyde dehydrogenase (NAD+): PAF20_00620, PAF20_06765, PAF20_14255.
  7,8-Dihydroneopterin 3'-triphosphate => 7,8-Dihydroneopterin. 7,8-Dihydroneopterin 3'-triphosphate + 3 H2O <=> 7,8-Dihydroneopterin + 3 Orthophosphate (R04620, EC 3.1.3.1). Catalysed by alkaline phosphatase: PAF20_13440.
  Heme => Heme O. Heme + H2O + trans,trans-Farnesyl diphosphate <=> Heme O + Diphosphate (R07411, EC 2.5.1.141). Catalysed by heme o synthase: cyoE (PAF20_01790).
  GTP => 7,8-Dihydroneopterin 3'-triphosphate. GTP + H2O <=> 7,8-Dihydroneopterin 3'-triphosphate + Formate (R00424, EC 3.5.4.16). Catalysed by GTP cyclohydrolase IB: folE2 (PAF20_02095).
  NAD+ => NADP+. ATP + NAD+ <=> ADP + NADP+ (R00104, EC 2.7.1.23). Catalysed by NAD+ kinase: PAF20_10415.
  UDP-glucuronate <=> UDP-D-galacturonate (R01385, EC 5.1.3.6). Catalysed by UDP-glucuronate 4-epimerase: PAF20_15700.
  Thiamine => 5-(2-Hydroxyethyl)-4-methylthiazole + 4-Amino-5-hydroxymethyl-2-methylpyrimidine. Thiamine + H2O <=> 4-Amino-5-hydroxymethyl-2-methylpyrimidine + 5-(2-Hydroxyethyl)-4-methylthiazole + H+ (R02133, EC 3.5.99.2). Catalysed by thiaminase (transcriptional activator TenA): tenA (PAF20_07385).
  4-Amino-5-hydroxymethyl-2-methylpyrimidine => 4-Amino-2-methyl-5-(phosphooxymethyl)pyrimidine. ATP + 4-Amino-5-hydroxymethyl-2-methylpyrimidine <=> ADP + 4-Amino-2-methyl-5-(phosphooxymethyl)pyrimidine (R03471, EC 2.7.1.49). Catalysed by hydroxymethylpyrimidine/phosphomethylpyrimidine kinase: thiD.
  5-(2-Hydroxyethyl)-4-methylthiazole => 4-Methyl-5-(2-phosphooxyethyl)thiazole. ATP + 5-(2-Hydroxyethyl)-4-methylthiazole <=> ADP + 4-Methyl-5-(2-phosphooxyethyl)thiazole (R04448, EC 2.7.1.50). Catalysed by hydroxyethylthiazole kinase: thiM (PAF20_07400).
  Enzyme N6-(dihydrolipoyl)lysine <=> Enzyme N6-(lipoyl)lysine. Enzyme N6-(dihydrolipoyl)lysine + NAD+ <=> Enzyme N6-(lipoyl)lysine + NADH + H+ (R07618, EC 1.8.1.4). Catalysed by dihydrolipoyl dehydrogenase: lpdA (PAF20_07845), lpdA (PAF20_11120).
  L-Methionine => S-Adenosyl-L-methionine. Orthophosphate + Diphosphate + S-Adenosyl-L-methionine <=> ATP + L-Methionine + H2O (R00177, EC 2.5.1.6). Catalysed by S-adenosylmethionine synthetase: metK (PAF20_14720).
  Nicotinamide => Nicotinate. Nicotinamide + H2O <=> Nicotinate + Ammonia (R01268, EC 3.5.1.19). Catalysed by nicotinamidase/pyrazinamidase: pncA (PAF20_15880).
  Nicotinate => Nicotinate D-ribonucleotide. Nicotinate D-ribonucleotide + Diphosphate + ADP + Orthophosphate <=> Nicotinate + 5-Phospho-alpha-D-ribose 1-diphosphate + ATP + H2O + H+ (R01724, EC 6.3.4.21). Catalysed by nicotinate phosphoribosyltransferase: pncB (PAF20_15885).
  3-(4-Hydroxyphenyl)pyruvate => Homogentisate. 3-(4-Hydroxyphenyl)pyruvate + Oxygen <=> Homogentisate + CO2 (R02521, EC 1.13.11.27). Catalysed by 4-hydroxyphenylpyruvate dioxygenase: hppD (PAF20_15260).

[Other genes on the map]
  folK (PAF20_03695): 2-amino-4-hydroxy-6-hydroxymethyldihydropteridine diphosphokinase [K00950; EC 2.7.6.3]

[Modules complete in this genome]
  Adenine ribonucleotide biosynthesis, IMP => ADP,ATP (M00049)
  Pyrimidine ribonucleotide biosynthesis, UMP => UDP/UTP,CDP/CTP (M00052)
  Glutathione biosynthesis, glutamate => glutathione (M00118)
  Coenzyme A biosynthesis, pantothenate => CoA (M00120)
  Lipoic acid biosynthesis, plants and bacteria, octanoyl-ACP => dihydrolipoyl-E2/H (M00881)
